KBase model GCF_000143165.1: Phenylalanine, tyrosine and tryptophan biosynthesis
Organism: Dehalogenimonas lykanthroporepellens BL-DC-9
18 reactions and 19 genes.
The model file names no subsystems; reactions are grouped by the subsystem or pathway that their identifiers have in BiGG, VMH, KEGG or MetaCyc, so a group may be only a fragment of its pathway.

1. ATP:shikimate 3-phosphotransferase, EC 2.7.1.71
   ATP + Shikimate <=> ADP + H+ + 3-phosphoshikimate  (cytosol)
   Genes: DEHLY_RS01085
   KEGG R02412

2. Phosphoenolpyruvate:3-phosphoshikimate 5-O-(1-carboxyvinyl)-transferase, EC 2.5.1.19
   Phosphoenolpyruvate + 3-phosphoshikimate <=> Phosphate + 5-O--1-Carboxyvinyl-3-phosphoshikimate  (cytosol)
   Genes: DEHLY_RS01080
   KEGG R03460

3. 5-O-(1-Carboxyvinyl)-3-phosphoshikimate phosphate-lyase (chorismate-forming), EC 4.2.3.5
   5-O--1-Carboxyvinyl-3-phosphoshikimate => Phosphate + Chorismate  (cytosol)
   Genes: DEHLY_RS01075
   KEGG R01714

4. Chorismate pyruvate-lyase (amino-accepting), EC 4.1.3.27
   L-Glutamine + Chorismate => Pyruvate + L-Glutamate + H+ + Anthranilate  (cytosol)
   Genes: DEHLY_RS02465 and DEHLY_RS02460
   KEGG R00986

5. N-(5-Phospho-D-ribosyl)anthranilate:pyrophosphate phosphoribosyl-transferase, EC 2.4.2.18
   Anthranilate + PRPP => PPi + H+ + N-5-phosphoribosyl-anthranilate  (cytosol)
   Genes: DEHLY_RS02470
   KEGG R01073

6. N-(5-Phospho-beta-D-ribosyl)anthranilate ketol-isomerase, EC 5.3.1.24
   N-5-phosphoribosyl-anthranilate <=> 1-(2-carboxyphenylamino)-1-deoxyribulose 5-phosphate  (cytosol)
   Genes: DEHLY_RS02480
   KEGG R03509

7. 1-(2-Carboxyphenylamino)-1-deoxy-D-ribulose-5-phosphate carboxy-lyase(cyclizing), EC 4.1.1.48
   H+ + 1-(2-carboxyphenylamino)-1-deoxyribulose 5-phosphate => H2O + CO2 + Indoleglycerol phosphate  (cytosol)
   Genes: DEHLY_RS02475
   KEGG R03508

8. (1S,2R)-1-C-(indol-3-yl)glycerol 3-phosphate D-glyceraldehyde-3-phosphate-lyase, EC 4.1.2.8, 4.2.1.20
   Indoleglycerol phosphate <=> Glyceraldehyde3-phosphate + indol  (cytosol)
   Genes: DEHLY_RS02490 and DEHLY_RS02485
   KEGG R02340

9. L-serine hydro-lyase (adding indole; L-tryptophan-forming), EC 4.2.1.122, 4.2.1.20
   L-Serine + indol => H2O + L-Tryptophan  (cytosol)
   Genes: DEHLY_RS02490 and DEHLY_RS02485
   KEGG R00674

10. chorismate pyruvate-lyase (amino-accepting; anthranilate-forming), EC 4.1.3.27
   NH3 + Chorismate => H2O + Pyruvate + H+ + Anthranilate  (cytosol)
   Genes: DEHLY_RS02465 and DEHLY_RS02460
   KEGG R00985

11. Chorismate pyruvatemutase, EC 5.4.99.5
   Chorismate => Prephenate  (cytosol)
   KEGG R01715

12. Prephenate:NAD+ oxidoreductase(decarboxylating), EC 1.3.1.12
   NAD + Prephenate => NADH + CO2 + p-hydroxyphenylpyruvate  (cytosol)
   Genes: DEHLY_RS01065
   KEGG R01728

13. Prephenate:NADP+ oxidoreductase(decarboxylating), EC 1.3.1.13
   NADP + Prephenate => NADPH + CO2 + p-hydroxyphenylpyruvate  (cytosol)
   Genes: DEHLY_RS01065
   KEGG R01730

14. prephenate hydro-lyase (decarboxylating; phenylpyruvate-forming), EC 4.2.1.51, 4.2.1.91
   H+ + Prephenate => H2O + CO2 + Phenylpyruvate  (cytosol)
   Genes: DEHLY_RS01070 and DEHLY_RS07440
   KEGG R01373

15. Shikimate:NADP+ 3-oxidoreductase, EC 1.1.1.25, 1.1.1.282
   NADP + Shikimate <=> NADPH + H+ + 3-Dehydroshikimate  (cytosol)
   Genes: DEHLY_RS01090
   KEGG R02413

16. Phosphoenolpyruvate:D-erythrose-4-phosphate C-(1-carboxyvinyl)transferase (phosphate hydrolysing, 2-carboxy-2-oxoethyl-forming), EC 2.5.1.54, 4.1.2.15
   H2O + Phosphoenolpyruvate + D-Erythrose4-phosphate => Phosphate + DAHP  (cytosol)
   Genes: DEHLY_RS01105 and DEHLY_RS00675
   KEGG R01826

17. 2-Dehydro-3-deoxy-D-arabino-heptonate 7-phosphate phosphate-lyase (cyclyzing), EC 4.2.3.4
   DAHP => Phosphate + 5-Dehydroquinate  (cytosol)
   Genes: DEHLY_RS00560 and DEHLY_RS01100
   KEGG R03083

18. 3-Dehydroquinate hydro-lyase, EC 4.2.1.10
   5-Dehydroquinate => H2O + 3-Dehydroshikimate  (cytosol)
   Genes: DEHLY_RS01095
   KEGG R03084

Genes: DEHLY_RS02490, DEHLY_RS02485, DEHLY_RS01085, DEHLY_RS01065, DEHLY_RS00560, DEHLY_RS01100, DEHLY_RS02465, DEHLY_RS02460, DEHLY_RS01090, DEHLY_RS01070, DEHLY_RS07440, DEHLY_RS01075, DEHLY_RS02480, DEHLY_RS02470, DEHLY_RS01080, DEHLY_RS01095, DEHLY_RS01105, DEHLY_RS00675, DEHLY_RS02475